A KEGG organism pathway
Organism: Rhodococcus sp. RCBS9 (Prokaryotes > Bacteria > Actinomycetota > Rhodococcus)
Projected from a reference pathway through KEGG orthologs, so not all of it need apply to this organism.
Only part of this genome's gene assignments is listed here.

Reaction sequence 1 (genes listed for only part of it):
1. L-Methionine => S-Adenosyl-L-methionine. Orthophosphate + Diphosphate + S-Adenosyl-L-methionine <=> ATP + L-Methionine + H2O (R00177, EC 2.5.1.6). Catalysed by S-adenosylmethionine synthetase: metK (P0M12_26755).
2. S-Adenosyl-L-methionine => S-Adenosyl-L-homocysteine. Reaction R04858.
3. S-Adenosyl-L-homocysteine => L-Homocysteine. S-Adenosyl-L-homocysteine + H2O <=> Adenosine + L-Homocysteine (R00192, EC 3.13.2.1). Catalysed by adenosylhomocysteinase: ahcY (P0M12_23095).
4. L-Serine + L-Homocysteine => L-Cystathionine. Reaction R01290.

Further reactions:
- 5-Methyltetrahydrofolate <=> Tetrahydrofolate. 5-Methyltetrahydrofolate + L-Homocysteine <=> Tetrahydrofolate + L-Methionine (R00946, EC 2.1.1.13). Catalysed by 5-methyltetrahydrofolate--homocysteine methyltransferase: metH (P0M12_27645).
- Tetrahydrofolate <=> 5,10-Methylenetetrahydrofolate. [Protein]-S8-aminomethyldihydrolipoyllysine + Tetrahydrofolate <=> Dihydrolipoylprotein + 5,10-Methylenetetrahydrofolate + Ammonia (R04125, EC 2.1.2.10). Catalysed by glycine cleavage system T protein (aminomethyltransferase): gcvT (P0M12_29555).
- 5,10-Methylenetetrahydrofolate <=> Tetrahydrofolate. 5,10-Methylenetetrahydrofolate + dUMP + NADPH + H+ <=> Tetrahydrofolate + dTMP + NADP+ (R06613, EC 2.1.1.148). Catalysed by thymidylate synthase (FAD): thyX (P0M12_25540).
- 5,10-Methenyltetrahydrofolate => Folinic acid. Folinic acid <=> 5,10-Methenyltetrahydrofolate + H2O (R02300, EC 2.1.2.10). Catalysed by glycine cleavage system T protein (aminomethyltransferase): gcvT.
- 5,10-Methenyltetrahydrofolate => Tetrahydrofolate. 5'-Phosphoribosylglycinamide + 5,10-Methenyltetrahydrofolate + H2O <=> 5'-Phosphoribosyl-N-formylglycinamide + Tetrahydrofolate (R04326, EC 2.1.2.2). Catalysed by phosphoribosylglycinamide formyltransferase 1: purN (P0M12_04200).
- 10-Formyltetrahydrofolate => Tetrahydrofolate. 10-Formyltetrahydrofolate + H2O <=> Formate + Tetrahydrofolate (R00944, EC 3.5.1.10). Catalysed by formyltetrahydrofolate deformylase: purU (P0M12_20320).
- 10-Formyltetrahydrofolate <=> Tetrahydrofolate. 10-Formyltetrahydrofolate + 5'-Phosphoribosylglycinamide <=> Tetrahydrofolate + 5'-Phosphoribosyl-N-formylglycinamide (R04325, EC 2.1.2.2). Catalysed by phosphoribosylglycinamide formyltransferase 1: purN.
- 10-Formyltetrahydrofolate <=> Tetrahydrofolate. 10-Formyltetrahydrofolate + 1-(5'-Phosphoribosyl)-5-amino-4-imidazolecarboxamide <=> Tetrahydrofolate + 1-(5'-Phosphoribosyl)-5-formamido-4-imidazolecarboxamide (R04560, EC 2.1.2.3). Catalysed by phosphoribosylaminoimidazolecarboxamide formyltransferase / IMP cyclohydrolase: purH (P0M12_04195).

Other genes on the map:
- lpdA (P0M12_05035): dihydrolipoyl dehydrogenase [K00382; EC 1.8.1.4]
- lpdA (P0M12_11950): dihydrolipoyl dehydrogenase [K00382; EC 1.8.1.4]
- lpdA (P0M12_20030): dihydrolipoyl dehydrogenase [K00382; EC 1.8.1.4]
- gcvH (P0M12_27835): glycine cleavage system H protein [K02437]

This pathway is One carbon pool by folate - Rhodococcus sp. RCBS9.
KEGG pathway rhrc00670
Class: Metabolism > Metabolism of cofactors and vitamins
